Fatty Acid Biosynthesis FASII in Acinetobacter baylyi ADP1
Subsystem of Acinetobacter_sp._ADP1_SEED_model (yw595/SEED), a genome-scale metabolic model of Acinetobacter baylyi ADP1. It holds 32 reactions and 12 genes.

1. (3R)-3-Hydroxybutanoyl-[acyl-carrier-protein] hydro-lyase (rxn05333), EC 2.3.1.85
   (R)-3-Hydroxydecanoyl-[acyl-carrier protein] <=> H2O + (2E)-Decenoyl-[acp]  (cytosol)
   Genes: peg.683

2. Decanoyl-[acyl-carrier protein]:malonyl-CoA (rxn05327), EC 1.3.1.9
   NADH + H+ + (2E)-Decenoyl-[acp] => NAD + Decanoyl-ACP  (cytosol)
   Genes: peg.2823

3. Decanoyl-[acyl-carrier protein]:malonyl-[acyl-carrier-protein] (rxn05348), EC 2.3.1.41
   H+ + Decanoyl-ACP + Malonyl-acyl-carrierprotein- => CO2 + 3-oxododecanoyl-acp + ACP  (cytosol)
   Genes: (peg.1993) or (peg.848)

4. (3R)-3-Hydroxydodecanoyl-[acyl-carrier-protein]:NADP+ oxidoreductase (rxn05340), EC 1.1.1.100
   NADP + D-3-Hydroxydodecanoyl-[acp] <=> NADPH + H+ + 3-oxododecanoyl-acp  (cytosol)
   Genes: (peg.1885) or (peg.840)

5. acetyl-CoA:[acyl-carrier-protein] S-acetyltransferase (rxn05349), EC 2.3.1.180
   Acetyl-CoA + ACP <=> CoA + Acetyl-ACP  (cytosol)
   Genes: peg.1993

6. Acyl-[acyl-carrier-protein]:malonyl-[acyl-carrier-protein] (rxn05347), EC 2.3.1.41
   H+ + Malonyl-acyl-carrierprotein- + Acetyl-ACP => CO2 + Acetoacetyl-ACP + ACP  (cytosol)
   Genes: (peg.1993) or (peg.848)

7. (3R)-3-Hydroxybutanoyl-[acyl-carrier protein]:NADP+ oxidoreductase (rxn05339), EC 1.1.1.100
   NADP + (R)-3-Hydroxybutanoyl-[acyl-carrier protein] <=> NADPH + H+ + Acetoacetyl-ACP  (cytosol)
   Genes: (peg.1885) or (peg.840)

8. malonyl-ACP:[acyl-carrier-protein] transferase (rxn05465), EC 2.3.1.39
   Malonyl-CoA + ACP <=> CoA + Malonyl-acyl-carrierprotein-  (cytosol)
   Genes: peg.839

9. butyryl-[acyl-carrier protein]:malonyl-[acyl-carrier-protein] (rxn05346), EC 2.3.1.41
   H+ + Butyryl-ACP + Malonyl-acyl-carrierprotein- => CO2 + 3-Oxohexanoyl-[acp] + ACP  (cytosol)
   Genes: (peg.1993) or (peg.848)

10. (3R)-3-Hydroxyhexanoyl-[acyl-carrier-protein]:NADP+ oxidoreductase (rxn05337), EC 1.1.1.100
   NADP + D-3-Hydroxyhexanoyl-[acp] <=> NADPH + H+ + 3-Oxohexanoyl-[acp]  (cytosol)
   Genes: (peg.1885) or (peg.840)

11. Tetradecanoyl-[acyl-carrier protein]:malonyl-[acyl-carrier-protein] (rxn05344), EC 2.3.1.41
   H+ + Myristoyl-ACP + Malonyl-acyl-carrierprotein- => CO2 + 3-oxohexadecanoyl-acp + ACP  (cytosol)
   Genes: (peg.1993) or (peg.848)

12. (3R)-3-Hydroxypalmitoyl-[acyl-carrier-protein]:NADP+ oxidoreductase (rxn05336), EC 1.1.1.100
   NADP + R-3-hydroxypalmitoyl-acyl-carrierprotein- <=> NADPH + H+ + 3-oxohexadecanoyl-acp  (cytosol)
   Genes: (peg.1885) or (peg.840)

13. hexanoyl-[acyl-carrier protein]:malonyl-[acyl-carrier-protein] (rxn05350), EC 2.3.1.41
   H+ + Hexanoyl-ACP + Malonyl-acyl-carrierprotein- => CO2 + 3-oxooctanoyl-acp + ACP  (cytosol)
   Genes: (peg.1993) or (peg.848)

14. (3R)-3-Hydroxyoctanoyl-[acyl-carrier-protein]:NADP+ oxidoreductase (rxn05341), EC 1.1.1.100
   NADP + (R)-3-Hydroxyoctanoyl-[acyl-carrier protein] <=> NADPH + H+ + 3-oxooctanoyl-acp  (cytosol)
   Genes: (peg.1885) or (peg.840)

15. dodecanoyl-[acyl-carrier-protein]:malonyl-[acyl-carrier-protein] (rxn05345), EC 2.3.1.41
   H+ + Dodecanoyl-ACP + Malonyl-acyl-carrierprotein- => CO2 + 3-oxotetradecanoyl-acp + ACP  (cytosol)
   Genes: (peg.1993) or (peg.848)

16. (3R)-3-Hydroxytetradecanoyl-[acyl-carrier-protein]:NADP+ (rxn05342), EC 1.1.1.100
   NADP + HMA <=> NADPH + H+ + 3-oxotetradecanoyl-acp  (cytosol)
   Genes: (peg.1885) or (peg.840)

17. Octanoyl-[acyl-carrier protein]:malonyl-[acyl-carrier-protein] (rxn05343), EC 2.3.1.41
   H+ + Octanoyl-ACP + Malonyl-acyl-carrierprotein- => CO2 + 3-oxodecanoyl-acp + ACP  (cytosol)
   Genes: (peg.1993) or (peg.848)

18. (3R)-3-Hydroxydecanoyl-[acyl-carrier-protein]:NADP+ oxidoreductase (rxn05338), EC 1.1.1.100
   NADP + (R)-3-Hydroxydecanoyl-[acyl-carrier protein] <=> NADPH + H+ + 3-oxodecanoyl-acp  (cytosol)
   Genes: (peg.1885) or (peg.840)

19. (3R)-3-Hydroxybutanoyl-[acyl-carrier-protein] hydro-lyase (rxn05330), EC 2.3.1.85
   D-3-Hydroxyhexanoyl-[acp] <=> H2O + (2E)-Hexenoyl-[acp]  (cytosol)
   Genes: peg.683

20. Hexanoyl-[acyl-carrier protein]:malonyl-CoA (rxn05326), EC 1.3.1.9
   NADH + H+ + (2E)-Hexenoyl-[acp] => NAD + Hexanoyl-ACP  (cytosol)
   Genes: peg.2823

21. (3R)-3-Hydroxypalmitoyl-[acyl-carrier-protein] hydro-lyase (rxn05335), EC 2.3.1.85
   HMA <=> H2O + (2E)-Tetradecenoyl-[acp]  (cytosol)
   Genes: peg.683

22. Tetradecanoyl-[acyl-carrier protein]:malonyl-CoA (rxn05323), EC 1.3.1.9
   NADH + H+ + (2E)-Tetradecenoyl-[acp] => NAD + Myristoyl-ACP  (cytosol)
   Genes: peg.2823

23. (3R)-3-Hydroxybutanoyl-[acyl-carrier-protein] hydro-lyase (rxn05334), EC 2.3.1.85
   (R)-3-Hydroxyoctanoyl-[acyl-carrier protein] <=> H2O + (2E)-Octenoyl-[acp]  (cytosol)
   Genes: peg.683

24. Octanoyl-[acyl-carrier protein]:malonyl-CoA (rxn05325), EC 1.3.1.9
   NADH + H+ + (2E)-Octenoyl-[acp] => NAD + Octanoyl-ACP  (cytosol)
   Genes: peg.2823

25. (3R)-3-Hydroxypalmitoyl-[acyl-carrier-protein] hydro-lyase (rxn05332), EC 2.3.1.85
   R-3-hydroxypalmitoyl-acyl-carrierprotein- <=> H2O + (2E)-Hexadecenoyl-[acp]  (cytosol)
   Genes: peg.683

26. Hexadecanoyl-[acyl-carrier protein]:malonyl-CoA (rxn05328), EC 1.3.1.9
   NADH + H+ + (2E)-Hexadecenoyl-[acp] => NAD + hexadecanoyl-acp  (cytosol)
   Genes: peg.2823

27. (3R)-3-Hydroxybutanoyl-[acyl-carrier-protein] hydro-lyase (rxn05329), EC 4.2.1.58
   (R)-3-Hydroxybutanoyl-[acyl-carrier protein] <=> H2O + But-2-enoyl-[acyl-carrier protein]  (cytosol)
   Genes: peg.683

28. Butyryl-[acyl-carrier protein]:malonyl-CoA (rxn05322), EC 1.3.1.9
   NADH + H+ + But-2-enoyl-[acyl-carrier protein] => NAD + Butyryl-ACP  (cytosol)
   Genes: peg.2823

29. (3R)-3-Hydroxybutanoyl-[acyl-carrier-protein] hydro-lyase (rxn05331), EC 2.3.1.85
   D-3-Hydroxydodecanoyl-[acp] <=> H2O + (2E)-Dodecenoyl-[acp]  (cytosol)
   Genes: peg.683

30. Dodecanoyl-[acyl-carrier protein]:malonyl-CoA (rxn05324), EC 1.3.1.9
   NADH + H+ + (2E)-Dodecenoyl-[acp] => NAD + Dodecanoyl-ACP  (cytosol)
   Genes: peg.2823

31. Acetyl-CoA:carbon-dioxide ligase (ADP-forming) (rxn06673), EC 6.4.1.2
   Acetyl-CoA + Carboxybiotin-carboxyl-carrier protein <=> Malonyl-CoA + Holo-[carboxylase]  (cytosol)
   Genes: peg.2751 and peg.288

32. biotin-carboxyl-carrier-protein:carbon-dioxide ligase (ADP-forming) (rxn06672), EC 6.3.4.14
   ATP + H2CO3 + Holo-[carboxylase] <=> ADP + Phosphate + H+ + Carboxybiotin-carboxyl-carrier protein  (cytosol)
   Genes: (peg.1661 and peg.754) or (peg.2115 and peg.754)